Cofactor and Prosthetic Group Metabolism in Pantoea dispersa
Subsystem of Pantoea.dispersa_13_model (LanCong07/maize), a genome-scale metabolic model of Pantoea dispersa. It holds 4 reactions.
The model file names no subsystems; reactions are grouped by the subsystem or pathway that their identifiers have in BiGG, VMH, KEGG or MetaCyc, so a group may be only a fragment of its pathway.

1. Dephospho-CoA kinase
   ATP + Dephospho-CoA -> ADP + CoA + H+  (cytosol)

2. ATP:GTP 3'-diphosphotransferase, EC 2.7.6.5
   ATP + GTP -> AMP + Guanosine 3'-diphosphate 5'-triphosphate + H+  (cytosol)

3. Riboflavin kinase
   ATP + Riboflavin C17H20N4O6 -> ADP + FMN C17H19N4O9P + H+  (cytosol)

4. FMN adenylyltransferase
   ATP + FMN C17H19N4O9P + H+ -> FAD + Diphosphate  (cytosol)